One subsystem of Model Exported from COBRA Toolbox (emilpaulitz/PCM), a genome-scale metabolic model of Arabidopsis thaliana: 7 reactions and 123 genes.

reaction | equation | compartment | EC | gene rule | PMID
ATP phosphohydrolase | H2O, water + Adenosine 5-triphosphate → Adenosine 5-diphosphate + Orthophosphate + H+, proton | chloroplast | 3.6.1.5, 3.6.1.8, 3.6.1.15, 3.6.1.-, 7.1.2.2 | FNR2 [At1g20020] and (NW_015869079.1_prot_XP_016433650.1_29788 or NW_015894860.1_prot_XP_016447586.1_42333) | -
ATPase_h | Adenosine 5-diphosphate [chloroplast] + Orthophosphate [chloroplast] + 4 H+, proton [thylakoidLumen] ⇌ H2O, water [chloroplast] + Adenosine 5-triphosphate [chloroplast] + 3 H+, proton [chloroplast] | several | 3.6.3.14 | (NC_001879.2_prot_NP_054484.1_84011 or NC_001879.2_prot_NP_054484.1_10) and (NC_001879.2_prot_NP_054506.2_84033 or NC_001879.2_prot_NP_054506.2_32) and (NC_001879.2_prot_NP_054481.2_84008 or NC_001879.2_prot_NP_054481.2_7) and (NC_001879.2_prot_NP_054482.2_84009 or NC_001879.2_prot_NP_054482.2_8) and (NC_001879.2_prot_NP_054483.1_84010 or NC_001879.2_prot_NP_054483.1_9) and (NC_001879.2_prot_NP_054505.1_84032 or NC_001879.2_prot_NP_054505.1_31) | -
photosystem II | 2 H2O, water [chloroplast] + 4 H+, proton [chloroplast] + 4 Photon [chloroplast] + 2 Plastoquinone-9 [chloroplast] → O2, oxygen [chloroplast] + 2 Plastoquinol-9 [chloroplast] + 4 H+, proton [thylakoidLumen] | several | 1.10.3.9 | (PSBP-1 [At1g06680] and NPQ4 [At1g44575] and PSBY [At1g67740] and PSBR [At1g79040] and PSBX [At2g06520] and PSBW [At2g30570] and PSBTN [At3g21055] and PSBQ-2 [At4g05180] and (NC_001879.2_prot_YP_002720022.1_84007 or NC_001879.2_prot_YP_002720022.1_6) and (NC_001879.2_prot_NP_054490.1_84017 or NC_001879.2_prot_NP_054490.1_16) and (NC_001879.2_prot_NP_054492.2_84019 or NC_001879.2_prot_NP_054492.2_18) and (NC_001879.2_prot_NP_054494.1_84021 or NC_001879.2_prot_NP_054494.1_20) and (NC_001879.2_prot_NP_054514.1_84041 or NC_001879.2_prot_NP_054514.1_40) and (NC_001879.2_prot_NP_054515.2_84042 or NC_001879.2_prot_NP_054515.2_41) and (NC_001879.2_prot_NP_054516.1_84043 or NC_001879.2_prot_NP_054516.1_42) and (NC_001879.2_prot_NP_054526.1_84054 or NC_001879.2_prot_NP_054526.1_53) and (NC_001879.2_prot_NP_054527.1_84055 or NC_001879.2_prot_NP_054527.1_54) and (NC_001879.2_prot_NP_054528.1_84056 or NC_001879.2_prot_NP_054528.1_55) and (NC_001879.2_prot_NP_054529.1_84057 or NC_001879.2_prot_NP_054529.1_56) and (NC_001879.2_prot_NP_054477.1_84003 or NC_001879.2_prot_NP_054477.1_2) and (NC_001879.2_prot_NP_054480.1_84006 or NC_001879.2_prot_NP_054480.1_5) and (NC_001879.2_prot_NP_054517.1_84044 or NC_001879.2_prot_NP_054517.1_43) and (NC_001879.2_prot_NP_054491.1_84018 or NC_001879.2_prot_NP_054491.1_17) and (NW_015913842.1_prot_XP_016463828.1_56916 or NW_015914861.1_prot_XP_016464803.1_57813 or NW_015886712.1_prot_XP_016440879.1_36301 or NW_015886712.1_prot_XP_016440880.1_36302 or NW_015886712.1_prot_XP_016440881.1_36299 or NW_015886712.1_prot_XP_016440883.1_36300 or NW_015951850.1_prot_XP_016491746.1_82032 or NW_015824580.1_prot_XP_016502000.1_15682 or NW_015899976.1_prot_XP_016450000.1_44492)) or (PSBP-1 [At1g06680] and NPQ4 [At1g44575] and PSBY [At1g67740] and PSBR [At1g79040] and PSBX [At2g06520] and PSBW [At2g30570] and PSBTN [At3g21055] and PSBQA [At4g21280] and (NC_001879.2_prot_YP_002720022.1_84007 or NC_001879.2_prot_YP_002720022.1_6) and (NC_001879.2_prot_NP_054490.1_84017 or NC_001879.2_prot_NP_054490.1_16) and (NC_001879.2_prot_NP_054492.2_84019 or NC_001879.2_prot_NP_054492.2_18) and (NC_001879.2_prot_NP_054494.1_84021 or NC_001879.2_prot_NP_054494.1_20) and (NC_001879.2_prot_NP_054514.1_84041 or NC_001879.2_prot_NP_054514.1_40) and (NC_001879.2_prot_NP_054515.2_84042 or NC_001879.2_prot_NP_054515.2_41) and (NC_001879.2_prot_NP_054516.1_84043 or NC_001879.2_prot_NP_054516.1_42) and (NC_001879.2_prot_NP_054526.1_84054 or NC_001879.2_prot_NP_054526.1_53) and (NC_001879.2_prot_NP_054527.1_84055 or NC_001879.2_prot_NP_054527.1_54) and (NC_001879.2_prot_NP_054528.1_84056 or NC_001879.2_prot_NP_054528.1_55) and (NC_001879.2_prot_NP_054529.1_84057 or NC_001879.2_prot_NP_054529.1_56) and (NC_001879.2_prot_NP_054477.1_84003 or NC_001879.2_prot_NP_054477.1_2) and (NC_001879.2_prot_NP_054480.1_84006 or NC_001879.2_prot_NP_054480.1_5) and (NC_001879.2_prot_NP_054517.1_84044 or NC_001879.2_prot_NP_054517.1_43) and (NC_001879.2_prot_NP_054491.1_84018 or NC_001879.2_prot_NP_054491.1_17) and (NW_015913842.1_prot_XP_016463828.1_56916 or NW_015914861.1_prot_XP_016464803.1_57813 or NW_015886712.1_prot_XP_016440879.1_36301 or NW_015886712.1_prot_XP_016440880.1_36302 or NW_015886712.1_prot_XP_016440881.1_36299 or NW_015886712.1_prot_XP_016440883.1_36300 or NW_015951850.1_prot_XP_016491746.1_82032 or NW_015824580.1_prot_XP_016502000.1_15682 or NW_015899976.1_prot_XP_016450000.1_44492)) or (PSBP-1 [At1g06680] and NPQ4 [At1g44575] and PSBY [At1g67740] and PSBR [At1g79040] and PSBX [At2g06520] and PSBW [At2g30570] and PSBTN [At3g21055] and PSBQ-2 [At4g05180] and (NC_001879.2_prot_YP_002720022.1_84007 or NC_001879.2_prot_YP_002720022.1_6) and (NC_001879.2_prot_NP_054490.1_84017 or NC_001879.2_prot_NP_054490.1_16) and (NC_001879.2_prot_NP_054492.2_84019 or NC_001879.2_prot_NP_054492.2_18) and (NC_001879.2_prot_NP_054494.1_84021 or NC_001879.2_prot_NP_054494.1_20) and (NC_001879.2_prot_NP_054514.1_84041 or NC_001879.2_prot_NP_054514.1_40) and (NC_001879.2_prot_NP_054515.2_84042 or NC_001879.2_prot_NP_054515.2_41) and (NC_001879.2_prot_NP_054516.1_84043 or NC_001879.2_prot_NP_054516.1_42) and (NC_001879.2_prot_NP_054526.1_84054 or NC_001879.2_prot_NP_054526.1_53) and (NC_001879.2_prot_NP_054527.1_84055 or NC_001879.2_prot_NP_054527.1_54) and (NC_001879.2_prot_NP_054528.1_84056 or NC_001879.2_prot_NP_054528.1_55) and (NC_001879.2_prot_NP_054529.1_84057 or NC_001879.2_prot_NP_054529.1_56) and (NC_001879.2_prot_NP_054477.1_84003 or NC_001879.2_prot_NP_054477.1_2) and (NC_001879.2_prot_NP_054480.1_84006 or NC_001879.2_prot_NP_054480.1_5) and (NC_001879.2_prot_NP_054517.1_84044 or NC_001879.2_prot_NP_054517.1_43) and (NC_001879.2_prot_NP_054491.1_84018 or NC_001879.2_prot_NP_054491.1_17) and (NW_015913842.1_prot_XP_016463828.1_56916 or NW_015914861.1_prot_XP_016464803.1_57813 or NW_015886712.1_prot_XP_016440881.1_36299 or NW_015951850.1_prot_XP_016491746.1_82032 or NW_015899976.1_prot_XP_016450000.1_44492)) or (PSBP-1 [At1g06680] and NPQ4 [At1g44575] and PSBY [At1g67740] and PSBR [At1g79040] and PSBX [At2g06520] and PSBW [At2g30570] and PSBTN [At3g21055] and PSBQA [At4g21280] and (NC_001879.2_prot_YP_002720022.1_84007 or NC_001879.2_prot_YP_002720022.1_6) and (NC_001879.2_prot_NP_054490.1_84017 or NC_001879.2_prot_NP_054490.1_16) and (NC_001879.2_prot_NP_054492.2_84019 or NC_001879.2_prot_NP_054492.2_18) and (NC_001879.2_prot_NP_054494.1_84021 or NC_001879.2_prot_NP_054494.1_20) and (NC_001879.2_prot_NP_054514.1_84041 or NC_001879.2_prot_NP_054514.1_40) and (NC_001879.2_prot_NP_054515.2_84042 or NC_001879.2_prot_NP_054515.2_41) and (NC_001879.2_prot_NP_054516.1_84043 or NC_001879.2_prot_NP_054516.1_42) and (NC_001879.2_prot_NP_054526.1_84054 or NC_001879.2_prot_NP_054526.1_53) and (NC_001879.2_prot_NP_054527.1_84055 or NC_001879.2_prot_NP_054527.1_54) and (NC_001879.2_prot_NP_054528.1_84056 or NC_001879.2_prot_NP_054528.1_55) and (NC_001879.2_prot_NP_054529.1_84057 or NC_001879.2_prot_NP_054529.1_56) and (NC_001879.2_prot_NP_054477.1_84003 or NC_001879.2_prot_NP_054477.1_2) and (NC_001879.2_prot_NP_054480.1_84006 or NC_001879.2_prot_NP_054480.1_5) and (NC_001879.2_prot_NP_054517.1_84044 or NC_001879.2_prot_NP_054517.1_43) and (NC_001879.2_prot_NP_054491.1_84018 or NC_001879.2_prot_NP_054491.1_17) and (NW_015913842.1_prot_XP_016463828.1_56916 or NW_015914861.1_prot_XP_016464803.1_57813 or NW_015886712.1_prot_XP_016440881.1_36299 or NW_015951850.1_prot_XP_016491746.1_82032 or NW_015899976.1_prot_XP_016450000.1_44492)) | -
Plastoquinol:oxidized-plastocyanin oxidoreductase | 2 H+, proton [chloroplast] + 2 Oxidized plastocyanin [chloroplast] + Plastoquinol-9 [chloroplast] → 2 Reduced plastocyanin [chloroplast] + Plastoquinone-9 [chloroplast] + 4 H+, proton [thylakoidLumen] | several | 7.1.1.6 | - | -
photosystem I | Oxidized ferredoxin + Photon + Reduced plastocyanin → Reduced ferredoxin + Oxidized plastocyanin | chloroplast | 1.97.1.12 | (PSAO [At1g08380] and PSAF [At1g31330] and PSAH2 [At1g52230] and PSAG [At1g55670] and PSI-P [At2g46820] and PSAN [At5g64040] and NW_015819441.1_prot_XP_016500062.1_13925 and (NW_015905660.1_prot_XP_016455922.1_49809 or NW_015834774.1_prot_XP_016505719.1_19024) and (NC_001879.2_prot_NP_054497.2_84024 or NC_001879.2_prot_NP_054497.2_23) and (NC_001879.2_prot_NP_054509.1_84036 or NC_001879.2_prot_NP_054509.1_35) and (NC_001879.2_prot_NP_054521.1_84048 or NC_001879.2_prot_NP_054521.1_47) and (NC_001879.2_prot_NP_054558.1_84083 or NC_001879.2_prot_NP_054558.1_82) and (NC_001879.2_prot_NP_054496.1_84023 or NC_001879.2_prot_NP_054496.1_22) and (NW_015806929.1_prot_XP_016494611.1_9006 or NW_015888917.1_prot_XP_016443569.1_38716 or NW_015890481.1_prot_XP_016445186.1_40170 or NW_015803801.1_prot_XP_016486164.1_7666) and (NW_015889503.1_prot_XP_016444222.1_39306 or NW_015804916.1_prot_XP_016491148.1_8141 or NW_015888927.1_prot_XP_016443581.1_38725 or NW_015888927.1_prot_XP_016443582.1_38726)) or (PSAO [At1g08380] and PSAF [At1g31330] and PSAG [At1g55670] and PSI-P [At2g46820] and PSAH-1 [At3g16140] and PSAN [At5g64040] and NW_015819441.1_prot_XP_016500062.1_13925 and (NW_015905660.1_prot_XP_016455922.1_49809 or NW_015834774.1_prot_XP_016505719.1_19024) and (NC_001879.2_prot_NP_054497.2_84024 or NC_001879.2_prot_NP_054497.2_23) and (NC_001879.2_prot_NP_054509.1_84036 or NC_001879.2_prot_NP_054509.1_35) and (NC_001879.2_prot_NP_054521.1_84048 or NC_001879.2_prot_NP_054521.1_47) and (NC_001879.2_prot_NP_054558.1_84083 or NC_001879.2_prot_NP_054558.1_82) and (NC_001879.2_prot_NP_054496.1_84023 or NC_001879.2_prot_NP_054496.1_22) and (NW_015806929.1_prot_XP_016494611.1_9006 or NW_015888917.1_prot_XP_016443569.1_38716 or NW_015890481.1_prot_XP_016445186.1_40170 or NW_015803801.1_prot_XP_016486164.1_7666) and (NW_015889503.1_prot_XP_016444222.1_39306 or NW_015804916.1_prot_XP_016491148.1_8141 or NW_015888927.1_prot_XP_016443581.1_38725 or NW_015888927.1_prot_XP_016443582.1_38726)) or (PSAO [At1g08380] and PSAF [At1g31330] and PSAH2 [At1g52230] and PSAG [At1g55670] and PSI-P [At2g46820] and PSAN [At5g64040] and (NC_001879.2_prot_NP_054497.2_84024 or NC_001879.2_prot_NP_054497.2_23) and (NC_001879.2_prot_NP_054509.1_84036 or NC_001879.2_prot_NP_054509.1_35) and (NC_001879.2_prot_NP_054521.1_84048 or NC_001879.2_prot_NP_054521.1_47) and (NC_001879.2_prot_NP_054558.1_84083 or NC_001879.2_prot_NP_054558.1_82) and (NC_001879.2_prot_NP_054496.1_84023 or NC_001879.2_prot_NP_054496.1_22) and (NW_015835951.1_prot_XP_016506114.1_19377 or NW_015810953.1_prot_XP_016496470.1_10688 or NW_015819441.1_prot_XP_016500062.1_13925) and (NW_015879310.1_prot_XP_016437083.1_32876 or NW_015914202.1_prot_XP_016464230.1_57288 or NW_015905660.1_prot_XP_016455922.1_49809 or NW_015834774.1_prot_XP_016505719.1_19024) and (NW_015806929.1_prot_XP_016494611.1_9006 or NW_015888917.1_prot_XP_016443569.1_38716 or NW_015890481.1_prot_XP_016445186.1_40170 or NW_015803801.1_prot_XP_016486164.1_7666) and (NW_015889503.1_prot_XP_016444222.1_39306 or NW_015804916.1_prot_XP_016491148.1_8141 or NW_015888927.1_prot_XP_016443581.1_38725 or NW_015888927.1_prot_XP_016443582.1_38726)) or (PSAO [At1g08380] and PSAF [At1g31330] and PSAG [At1g55670] and PSI-P [At2g46820] and PSAH-1 [At3g16140] and PSAN [At5g64040] and (NC_001879.2_prot_NP_054497.2_84024 or NC_001879.2_prot_NP_054497.2_23) and (NC_001879.2_prot_NP_054509.1_84036 or NC_001879.2_prot_NP_054509.1_35) and (NC_001879.2_prot_NP_054521.1_84048 or NC_001879.2_prot_NP_054521.1_47) and (NC_001879.2_prot_NP_054558.1_84083 or NC_001879.2_prot_NP_054558.1_82) and (NC_001879.2_prot_NP_054496.1_84023 or NC_001879.2_prot_NP_054496.1_22) and (NW_015835951.1_prot_XP_016506114.1_19377 or NW_015810953.1_prot_XP_016496470.1_10688 or NW_015819441.1_prot_XP_016500062.1_13925) and (NW_015879310.1_prot_XP_016437083.1_32876 or NW_015914202.1_prot_XP_016464230.1_57288 or NW_015905660.1_prot_XP_016455922.1_49809 or NW_015834774.1_prot_XP_016505719.1_19024) and (NW_015806929.1_prot_XP_016494611.1_9006 or NW_015888917.1_prot_XP_016443569.1_38716 or NW_015890481.1_prot_XP_016445186.1_40170 or NW_015803801.1_prot_XP_016486164.1_7666) and (NW_015889503.1_prot_XP_016444222.1_39306 or NW_015804916.1_prot_XP_016491148.1_8141 or NW_015888927.1_prot_XP_016443581.1_38725 or NW_015888927.1_prot_XP_016443582.1_38726)) or (PSAO [At1g08380] and PSAF [At1g31330] and PSAH2 [At1g52230] and PSAG [At1g55670] and PSI-P [At2g46820] and PSAN [At5g64040] and (NW_015905660.1_prot_XP_016455922.1_49809 or NW_015834774.1_prot_XP_016505719.1_19024) and (NC_001879.2_prot_NP_054497.2_84024 or NC_001879.2_prot_NP_054497.2_23) and (NC_001879.2_prot_NP_054509.1_84036 or NC_001879.2_prot_NP_054509.1_35) and (NC_001879.2_prot_NP_054521.1_84048 or NC_001879.2_prot_NP_054521.1_47) and (NC_001879.2_prot_NP_054558.1_84083 or NC_001879.2_prot_NP_054558.1_82) and (NC_001879.2_prot_NP_054496.1_84023 or NC_001879.2_prot_NP_054496.1_22) and (NW_015835951.1_prot_XP_016506114.1_19377 or NW_015810953.1_prot_XP_016496470.1_10688 or NW_015819441.1_prot_XP_016500062.1_13925) and (NW_015806929.1_prot_XP_016494611.1_9006 or NW_015888917.1_prot_XP_016443569.1_38716 or NW_015890481.1_prot_XP_016445186.1_40170 or NW_015803801.1_prot_XP_016486164.1_7666) and (NW_015889503.1_prot_XP_016444222.1_39306 or NW_015804916.1_prot_XP_016491148.1_8141 or NW_015888927.1_prot_XP_016443581.1_38725 or NW_015888927.1_prot_XP_016443582.1_38726)) or (PSAO [At1g08380] and PSAF [At1g31330] and PSAG [At1g55670] and PSI-P [At2g46820] and PSAH-1 [At3g16140] and PSAN [At5g64040] and (NW_015905660.1_prot_XP_016455922.1_49809 or NW_015834774.1_prot_XP_016505719.1_19024) and (NC_001879.2_prot_NP_054497.2_84024 or NC_001879.2_prot_NP_054497.2_23) and (NC_001879.2_prot_NP_054509.1_84036 or NC_001879.2_prot_NP_054509.1_35) and (NC_001879.2_prot_NP_054521.1_84048 or NC_001879.2_prot_NP_054521.1_47) and (NC_001879.2_prot_NP_054558.1_84083 or NC_001879.2_prot_NP_054558.1_82) and (NC_001879.2_prot_NP_054496.1_84023 or NC_001879.2_prot_NP_054496.1_22) and (NW_015835951.1_prot_XP_016506114.1_19377 or NW_015810953.1_prot_XP_016496470.1_10688 or NW_015819441.1_prot_XP_016500062.1_13925) and (NW_015806929.1_prot_XP_016494611.1_9006 or NW_015888917.1_prot_XP_016443569.1_38716 or NW_015890481.1_prot_XP_016445186.1_40170 or NW_015803801.1_prot_XP_016486164.1_7666) and (NW_015889503.1_prot_XP_016444222.1_39306 or NW_015804916.1_prot_XP_016491148.1_8141 or NW_015888927.1_prot_XP_016443581.1_38725 or NW_015888927.1_prot_XP_016443582.1_38726)) or (PSAO [At1g08380] and PSAF [At1g31330] and PSAH2 [At1g52230] and PSAG [At1g55670] and PSI-P [At2g46820] and PSAN [At5g64040] and NW_015819441.1_prot_XP_016500062.1_13925 and (NC_001879.2_prot_NP_054497.2_84024 or NC_001879.2_prot_NP_054497.2_23) and (NC_001879.2_prot_NP_054509.1_84036 or NC_001879.2_prot_NP_054509.1_35) and (NC_001879.2_prot_NP_054521.1_84048 or NC_001879.2_prot_NP_054521.1_47) and (NC_001879.2_prot_NP_054558.1_84083 or NC_001879.2_prot_NP_054558.1_82) and (NC_001879.2_prot_NP_054496.1_84023 or NC_001879.2_prot_NP_054496.1_22) and (NW_015879310.1_prot_XP_016437083.1_32876 or NW_015914202.1_prot_XP_016464230.1_57288 or NW_015905660.1_prot_XP_016455922.1_49809 or NW_015834774.1_prot_XP_016505719.1_19024) and (NW_015806929.1_prot_XP_016494611.1_9006 or NW_015888917.1_prot_XP_016443569.1_38716 or NW_015890481.1_prot_XP_016445186.1_40170 or NW_015803801.1_prot_XP_016486164.1_7666) and (NW_015889503.1_prot_XP_016444222.1_39306 or NW_015804916.1_prot_XP_016491148.1_8141 or NW_015888927.1_prot_XP_016443581.1_38725 or NW_015888927.1_prot_XP_016443582.1_38726)) or (PSAO [At1g08380] and PSAF [At1g31330] and PSAG [At1g55670] and PSI-P [At2g46820] and PSAH-1 [At3g16140] and PSAN [At5g64040] and NW_015819441.1_prot_XP_016500062.1_13925 and (NC_001879.2_prot_NP_054497.2_84024 or NC_001879.2_prot_NP_054497.2_23) and (NC_001879.2_prot_NP_054509.1_84036 or NC_001879.2_prot_NP_054509.1_35) and (NC_001879.2_prot_NP_054521.1_84048 or NC_001879.2_prot_NP_054521.1_47) and (NC_001879.2_prot_NP_054558.1_84083 or NC_001879.2_prot_NP_054558.1_82) and (NC_001879.2_prot_NP_054496.1_84023 or NC_001879.2_prot_NP_054496.1_22) and (NW_015879310.1_prot_XP_016437083.1_32876 or NW_015914202.1_prot_XP_016464230.1_57288 or NW_015905660.1_prot_XP_016455922.1_49809 or NW_015834774.1_prot_XP_016505719.1_19024) and (NW_015806929.1_prot_XP_016494611.1_9006 or NW_015888917.1_prot_XP_016443569.1_38716 or NW_015890481.1_prot_XP_016445186.1_40170 or NW_015803801.1_prot_XP_016486164.1_7666) and (NW_015889503.1_prot_XP_016444222.1_39306 or NW_015804916.1_prot_XP_016491148.1_8141 or NW_015888927.1_prot_XP_016443581.1_38725 or NW_015888927.1_prot_XP_016443582.1_38726)) | -
Ferredoxin:NADP+ oxidoreductase | NADP+ + H+, proton + 2 Reduced ferredoxin ⇌ NADPH + 2 Oxidized ferredoxin | chloroplast | 1.18.1.2 | FNR2 [At1g20020] and (NW_015869079.1_prot_XP_016433650.1_29788 or NW_015894860.1_prot_XP_016447586.1_42333) | -
ferredoxin---quinone oxidoreductase (H+-translocating); NDH-1L complex; 7.1.1.10 | 6 H+, proton [chloroplast] + 2 Reduced ferredoxin [chloroplast] + Plastoquinone-9 [chloroplast] → 2 Oxidized ferredoxin [chloroplast] + Plastoquinol-9 [chloroplast] + 4 H+, proton [thylakoidLumen] | several | 7.1.1.- | NW_015946950.1_prot_XP_016488873.1_79457 or NW_015799119.1_prot_XP_016463566.1_5633 or NW_015796775.1_prot_XP_016451654.1_4532 or NW_015923783.1_prot_XP_016472295.1_64544 or NC_001879.2_prot_NP_054570.1_94 or NC_001879.2_prot_NP_054563.1_87 or NC_001879.2_prot_NP_054562.1_86 or NC_001879.2_prot_NP_054561.1_85 or NC_001879.2_prot_NP_054560.1_84 or NC_001879.2_prot_NP_054559.1_83 or NC_001879.2_prot_NP_054557.2_81 or NC_001879.2_prot_NP_054547.1_72 or NC_001879.2_prot_NP_054504.1_30 or NC_001879.2_prot_NP_054503.2_29 or NC_001879.2_prot_NP_054502.1_28 or NW_015923815.1_prot_XP_016472314.1_64562 or NC_001879.2_prot_NP_054570.1_84095 or NC_001879.2_prot_NP_054563.1_84088 or NC_001879.2_prot_NP_054562.1_84087 or NC_001879.2_prot_NP_054561.1_84086 or NC_001879.2_prot_NP_054560.1_84085 or NC_001879.2_prot_NP_054559.1_84084 or NC_001879.2_prot_NP_054557.2_84082 or NC_001879.2_prot_NP_054547.1_84073 or NC_001879.2_prot_NP_054504.1_84031 or NC_001879.2_prot_NP_054503.2_84030 or NC_001879.2_prot_NP_054502.1_84029 or NW_015947333.1_prot_XP_016489098.1_79658 | -

Genes: FNR2, NW_015869079.1_prot_XP_016433650.1_29788, NW_015894860.1_prot_XP_016447586.1_42333, NC_001879.2_prot_NP_054484.1_84011, NC_001879.2_prot_NP_054484.1_10, NC_001879.2_prot_NP_054506.2_84033, NC_001879.2_prot_NP_054506.2_32, NC_001879.2_prot_NP_054481.2_84008, NC_001879.2_prot_NP_054481.2_7, NC_001879.2_prot_NP_054482.2_84009, NC_001879.2_prot_NP_054482.2_8, NC_001879.2_prot_NP_054483.1_84010, NC_001879.2_prot_NP_054483.1_9, NC_001879.2_prot_NP_054505.1_84032, NC_001879.2_prot_NP_054505.1_31, PSAO, PSAF, PSAH2, PSAG, PSI-P, PSAN, NW_015819441.1_prot_XP_016500062.1_13925, NW_015905660.1_prot_XP_016455922.1_49809, NW_015834774.1_prot_XP_016505719.1_19024, NC_001879.2_prot_NP_054497.2_84024, NC_001879.2_prot_NP_054497.2_23, NC_001879.2_prot_NP_054509.1_84036, NC_001879.2_prot_NP_054509.1_35, NC_001879.2_prot_NP_054521.1_84048, NC_001879.2_prot_NP_054521.1_47, NC_001879.2_prot_NP_054558.1_84083, NC_001879.2_prot_NP_054558.1_82, NC_001879.2_prot_NP_054496.1_84023, NC_001879.2_prot_NP_054496.1_22, NW_015806929.1_prot_XP_016494611.1_9006, NW_015888917.1_prot_XP_016443569.1_38716, NW_015890481.1_prot_XP_016445186.1_40170, NW_015803801.1_prot_XP_016486164.1_7666, NW_015889503.1_prot_XP_016444222.1_39306, NW_015804916.1_prot_XP_016491148.1_8141, NW_015888927.1_prot_XP_016443581.1_38725, NW_015888927.1_prot_XP_016443582.1_38726, PSAH-1, NW_015835951.1_prot_XP_016506114.1_19377, NW_015810953.1_prot_XP_016496470.1_10688, NW_015879310.1_prot_XP_016437083.1_32876, NW_015914202.1_prot_XP_016464230.1_57288, PSBP-1, NPQ4, PSBY, PSBR, PSBX, PSBW, PSBTN, PSBQ-2, NC_001879.2_prot_YP_002720022.1_84007, NC_001879.2_prot_YP_002720022.1_6, NC_001879.2_prot_NP_054490.1_84017, NC_001879.2_prot_NP_054490.1_16, NC_001879.2_prot_NP_054492.2_84019, NC_001879.2_prot_NP_054492.2_18, NC_001879.2_prot_NP_054494.1_84021, NC_001879.2_prot_NP_054494.1_20, NC_001879.2_prot_NP_054514.1_84041, NC_001879.2_prot_NP_054514.1_40, NC_001879.2_prot_NP_054515.2_84042, NC_001879.2_prot_NP_054515.2_41, NC_001879.2_prot_NP_054516.1_84043, NC_001879.2_prot_NP_054516.1_42, NC_001879.2_prot_NP_054526.1_84054, NC_001879.2_prot_NP_054526.1_53, NC_001879.2_prot_NP_054527.1_84055, NC_001879.2_prot_NP_054527.1_54, NC_001879.2_prot_NP_054528.1_84056, NC_001879.2_prot_NP_054528.1_55, NC_001879.2_prot_NP_054529.1_84057, NC_001879.2_prot_NP_054529.1_56, NC_001879.2_prot_NP_054477.1_84003, NC_001879.2_prot_NP_054477.1_2, NC_001879.2_prot_NP_054480.1_84006, NC_001879.2_prot_NP_054480.1_5, NC_001879.2_prot_NP_054517.1_84044, NC_001879.2_prot_NP_054517.1_43, NC_001879.2_prot_NP_054491.1_84018, NC_001879.2_prot_NP_054491.1_17, NW_015913842.1_prot_XP_016463828.1_56916, NW_015914861.1_prot_XP_016464803.1_57813, NW_015886712.1_prot_XP_016440879.1_36301, NW_015886712.1_prot_XP_016440880.1_36302, NW_015886712.1_prot_XP_016440881.1_36299, NW_015886712.1_prot_XP_016440883.1_36300, NW_015951850.1_prot_XP_016491746.1_82032, NW_015824580.1_prot_XP_016502000.1_15682, NW_015899976.1_prot_XP_016450000.1_44492, PSBQA, NW_015946950.1_prot_XP_016488873.1_79457, NW_015799119.1_prot_XP_016463566.1_5633, NW_015796775.1_prot_XP_016451654.1_4532, NW_015923783.1_prot_XP_016472295.1_64544, NC_001879.2_prot_NP_054570.1_94, NC_001879.2_prot_NP_054563.1_87, NC_001879.2_prot_NP_054562.1_86, NC_001879.2_prot_NP_054561.1_85, NC_001879.2_prot_NP_054560.1_84, NC_001879.2_prot_NP_054559.1_83, NC_001879.2_prot_NP_054557.2_81, NC_001879.2_prot_NP_054547.1_72, NC_001879.2_prot_NP_054504.1_30, NC_001879.2_prot_NP_054503.2_29, NC_001879.2_prot_NP_054502.1_28, NW_015923815.1_prot_XP_016472314.1_64562, NC_001879.2_prot_NP_054570.1_84095, NC_001879.2_prot_NP_054563.1_84088, NC_001879.2_prot_NP_054562.1_84087, NC_001879.2_prot_NP_054561.1_84086, NC_001879.2_prot_NP_054560.1_84085, NC_001879.2_prot_NP_054559.1_84084, NC_001879.2_prot_NP_054557.2_84082, NC_001879.2_prot_NP_054547.1_84073, NC_001879.2_prot_NP_054504.1_84031, NC_001879.2_prot_NP_054503.2_84030, NC_001879.2_prot_NP_054502.1_84029, NW_015947333.1_prot_XP_016489098.1_79658

Subsystem: Lightreactions